Nicotinate and nicotinamide metabolism in an organism that the file does not name
Subsystem of halo_keggmodel_30 (Halo-GEM), a genome-scale metabolic model of an organism that the file does not name. It holds 22 reactions and 26 genes.

- H2O + NAD+ ⇌ AMP + Nicotinamide D-ribonucleotide in the system. NAD+ phosphohydrolase (EC 3.6.1.9, 3.6.1.22), encoded by g3778 or g0271. Included by getKEGGModelFromOrganism (using HMMs)
- ATP + Nicotinamide D-ribonucleotide ⇌ NAD+ + Diphosphate in the system. ATP:nicotinamide-nucleotide adenylyltransferase (EC 2.7.7.1, 2.7.7.18), encoded by g3558 or g3902. Included by getKEGGModelFromOrganism (using HMMs)
- H2O + Nicotinamide D-ribonucleotide → Ammonia + Nicotinate D-ribonucleotide in the system. nicotinamide-D-ribonucleotide amidohydrolase (EC 3.5.1.42), encoded by g2696. Included by getKEGGModelFromOrganism (using HMMs)
- H2O + Deamino-NAD+ ⇌ AMP + Nicotinate D-ribonucleotide in the system. Deamino-NAD+ nucleotidohydrolase (EC 3.6.1.9, 3.6.1.22), encoded by g3778 or g0271. Included by getKEGGModelFromOrganism (using HMMs)
- ATP + Nicotinate D-ribonucleotide ⇌ Diphosphate + Deamino-NAD+ in the system. ATP:nicotinamide-nucleotide adenylyltransferase (EC 2.7.7.1, 2.7.7.18), encoded by g3558 or g3902. Included by getKEGGModelFromOrganism (using HMMs)
- H2O + ATP + L-Glutamine + Deamino-NAD+ ⇌ NAD+ + Diphosphate + AMP + L-Glutamate in the system. Deamido-NAD+:L-glutamine amido-ligase (AMP-forming) (EC 6.3.5.1), encoded by g1290. Included by getKEGGModelFromOrganism (using HMMs)
- H2O + Nicotinate D-ribonucleotide → Orthophosphate + Nicotinate D-ribonucleoside in the system. nicotinate D-ribonucleotide phosphohydrolase (EC 3.1.3.5, 3.1.3.-), encoded by g2184 or g1000 or g0621. Included by getKEGGModelFromOrganism (using HMMs)
- Orthophosphate + Nicotinate D-ribonucleoside ⇌ H+ + Nicotinate + alpha-D-Ribose 1-phosphate in the system. Nicotinate D-ribonucleoside:orthophosphate ribosyltransferase (EC 2.4.2.1), encoded by g2888. Included by getKEGGModelFromOrganism (using HMMs)
- Orthophosphate + Nicotinamide-beta-riboside ⇌ Nicotinamide + alpha-D-Ribose 1-phosphate in the system. N-Ribosylnicotinamide:orthophosphate ribosyltransferase (EC 2.4.2.1), encoded by g2888. Included by getKEGGModelFromOrganism (using HMMs)
- CO2 + Diphosphate + Nicotinate D-ribonucleotide ⇌ 5-Phospho-alpha-D-ribose 1-diphosphate + Quinolinate in the system. Nicotinate-nucleotide:pyrophosphate phosphoribosyltransferase (carboxylating) (EC 2.4.2.19), encoded by g1145. Included by getKEGGModelFromOrganism (using HMMs)
- 2 H2O + Orthophosphate + Quinolinate ⇌ Glycerone phosphate + Iminoaspartate in the system. glycerone phosphate:iminosuccinate alkyltransferase (cyclizing) (EC 2.5.1.72), encoded by g1172. Included by getKEGGModelFromOrganism (using HMMs)
- Oxygen + L-Aspartate ⇌ Hydrogen peroxide + Iminoaspartate in the system. L-aspartate:oxygen oxidoreductase (EC 1.4.3.16), encoded by g3240. Included by getKEGGModelFromOrganism (using HMMs)
- H2O + Nicotinamide D-ribonucleotide → Orthophosphate + Nicotinamide-beta-riboside in the system. nicotinamide ribonucleotide phosphohydrolase (EC 3.1.3.5, 3.1.3.-), encoded by g2184 or g1000 or g0621. Included by getKEGGModelFromOrganism (using HMMs)
- ATP + NAD+ ⇌ NADP+ + ADP in the system. ATP:NAD+ 2'-phosphotransferase (EC 2.7.1.23), encoded by g3337. Included by getKEGGModelFromOrganism (using HMMs)
- NAD+ + NADPH ⇌ NADH + NADP+ in the system. NADPH:NAD+ oxidoreductase (EC 1.6.1.1, 1.6.1.2, 1.6.1.3), encoded by g1543 or g3588 or g1542. Included by getKEGGModelFromOrganism (using HMMs)
- H2O + NAD+ + Succinate semialdehyde ⇌ NADH + Succinate + H+ in the system. succinate-semialdehyde:NAD+ oxidoreductase (EC 1.2.1.16, 1.2.1.24), encoded by g0506 or g1462 or g0084 or g0125 or g1041 or g0887 or g1600. Included by getKEGGModelFromOrganism (using HMMs)
- H2O + NADP+ + Succinate semialdehyde ⇌ NADPH + Succinate + H+ in the system. succinate-semialdehyde:NADP+ oxidoreductase (EC 1.2.1.16, 1.2.1.79), encoded by g0506 or g1462 or g0084 or g0125 or g1041 or g0887 or g1600. Included by getKEGGModelFromOrganism (using HMMs)
- Oxygen + (R,S)-Nicotine ⇌ Hydrogen peroxide + N-Methylmyosmine in the system. R11175 (EC 1.5.3.-), encoded by g0097 or g0099. Included by getKEGGModelFromOrganism (using HMMs)
- H2O + N-Methylmyosmine ⇌ Pseudooxynicotine in the system. R11176 (EC 1.5.3.-), no gene assigned. Included by getKEGGModelFromOrganism (using HMMs). Spontaneous reaction
- 2,6-Dihydroxypseudooxynicotine ⇌ H2O + 2,6-Dihydroxy-N-methylmyosmine in the system. rxn07737, no gene assigned. Included by getKEGGModelFromOrganism (using HMMs). Spontaneous reaction
- 2 Oxygen + 2 2,3,6-Trihydroxypyridine ⇌ 2 Hydrogen peroxide + Blue pigment in the system. rxn12015, no gene assigned. Included by getKEGGModelFromOrganism (using HMMs). Spontaneous reaction
- H2O + 5-(N-Methyl-4,5-dihydro-1H-pyrrol-2-yl)pyridin-2-ol ⇌ 6-Hydroxypseudooxynicotine in the system. R11049 (EC 1.5.3.5, 1.5.3.6), no gene assigned. Included by getKEGGModelFromOrganism (using HMMs). Spontaneous reaction